Lactobacillus fermentum strain BFE 6620 (Tjmoutinho/Lactobacillus): Phenylalanine metabolism
Organism: Limosilactobacillus fermentum
4 reactions and 5 genes.
The model file names no subsystems; reactions are grouped by the subsystem or pathway that their identifiers have in BiGG, VMH, KEGG or MetaCyc, so a group may be only a fragment of its pathway.

1. 2-phenylacetamide amidohydrolase (rxn01843_c), EC 3.5.1.4
   H2O + H+ + 2-Phenylacetamide ⇌ NH3 + PACT  (cytosol)
   Genes: 1613_._137_._peg_._35

2. acetaldehyde:NAD+ oxidoreductase (CoA-acetylating) (rxn00171_c), EC 1.2.1.10
   NAD + CoA + Acetaldehyde ⇌ NADH + Acetyl-CoA + H+  (cytosol)
   Genes: 1613_._137_._peg_._1426

3. (S)-3-hydroxyacyl-CoA:NAD+ oxidoreductase (rxn04750_c), EC 1.1.1.157, 1.1.1.35
   NAD + 4 H+ + (3S)-3-Hydroxyadipyl-CoA ⇌ NADH + 3-Oxoadipyl-CoA  (cytosol)
   Genes: 1613_._137_._peg_._815 or 1613_._137_._peg_._815

4. L-Phenylalanine:2-oxoglutarate aminotransferase (rxn00493_c), EC 2.6.1.1, 2.6.1.5, 2.6.1.57
   2-Oxoglutarate + L-Phenylalanine ⇌ L-Glutamate + Phenylpyruvate  (cytosol)
   Genes: 1613_._137_._peg_._1041 or 1613_._137_._peg_._789

Genes: 1613_._137_._peg_._35, 1613_._137_._peg_._1426, 1613_._137_._peg_._815, 1613_._137_._peg_._1041, 1613_._137_._peg_._789